Cysteine and methionine metabolism in an organism or community that the file does not name
Subsystem of Bifidobacterium_6 (cgj-tang/MAMBO_MCMC_run), a genome-scale metabolic model of an organism or community that the file does not name. It holds 9 reactions and 8 genes.
The model file names no subsystems; reactions are grouped by the subsystem or pathway that their identifiers have in BiGG, VMH, KEGG or MetaCyc, so a group may be only a fragment of its pathway.

reaction | equation | compartment | EC | gene rule | PMID
rxn06078_c0: O-Acetyl-L-homoserine acetate-lyase (adding methanethiol) | H2S2O3 + O-Acetyl-L-homoserine + trdrd => Acetate + Sulfite + Homocysteine + trdox | cytosol_0 | - | (kb|g.26958.CDS.1678) or (kb|g.26958.CDS.1096) | -
rxn03052_c0: 5-Methyltetrahydropteroyltri-L-glutamate:L-homocysteine | Homocysteine + 5-Methyltetrahydropteroyltri-L-glutamate <=> L-Methionine + Tetrahydropteroyltri-L-glutamate | cytosol_0 | 2.1.1.14 | kb|g.26958.CDS.364 | -
rxn00126_c0: ATP:L-methione S-adenosyltransferase | H2O + ATP + L-Methionine => Phosphate + PPi + S-Adenosyl-L-methionine | cytosol_0 | 2.5.1.6 | kb|g.26958.CDS.1285 | -
rxn00143_c0: S-Adenosyl-L-homocysteine homocysteinylribohydrolase | H2O + S-Adenosyl-homocysteine <=> Adenine + S-Ribosylhomocysteine | cytosol_0 | 3.2.2.9 | (kb|g.26958.CDS.1526) and (kb|g.26958.CDS.1526) | -
rxn01021_c0: Methylthioadenosine methylthioribohydrolase | H2O + 5-Methylthioadenosine <=> Adenine + 5-Methylthio-D-ribose | cytosol_0 | 3.2.2.16, 3.2.2.9 | (kb|g.26958.CDS.1526) and (kb|g.26958.CDS.1526) | -
rxn01304_c0: Succinyl-CoA:L-homoserine O-succinyltransferase | Succinyl-CoA + L-Homoserine => CoA + O-Succinyl-L-homoserine | cytosol_0 | 2.3.1.46 | kb|g.26958.CDS.114 | -
rxn05957_c0: O-Succinyl-L-homoserine succinate-lyase (adding cysteine) | H2S + O-Succinyl-L-homoserine => Succinate + H+ + Homocysteine | cytosol_0 | 2.5.1.-, 2.5.1.48 | (kb|g.26958.CDS.1678) or (kb|g.26958.CDS.1096) | -
rxn00566_c0: L-Cysteine L-homocysteine-lyase (deaminating) | H2O + L-Cysteine => NH3 + Pyruvate + H2S | cytosol_0 | 4.1.99.1, 4.4.1.1, 4.4.1.28 | (kb|g.26958.CDS.1294) or (kb|g.26958.CDS.1153) | -
rxn00952_c0: O-Acetyl-L-homoserine acetate-lyase (adding methanethiol) | H2S + O-Acetyl-L-homoserine => Acetate + H+ + Homocysteine | cytosol_0 | 2.5.1.49, 4.2.99.10 | (kb|g.26958.CDS.1678) or (kb|g.26958.CDS.1096) | -